Cardiolipin Biosynthesis CL(18:2(9Z,12Z)/18:0/22:6(4Z,7Z,10Z,13Z,16Z,19Z)/18:1(9Z)) (SMP0217367)

Organism: Homo sapiens
Category: Metabolite Pathway / Metabolic

Summary
Cardiolipin (CL) is an important component of the inner mitochondrial membrane where it constitutes about 20% of the total lipid composition. It is essential for the optimal function of numerous enzymes that are involved in mitochondrial energy metabolism (Wikipedia). Cardiolipin biosynthesis occurs mainly in the mitochondria, but there also exists an alternative synthesis route for CDP-diacylglycerol that takes place in the endoplasmic reticulum. This second route may supplement this pathway. All membrane-localized enzymes are coloured dark green in the image. First, dihydroxyacetone phosphate (or glycerone phosphate) from glycolysis is used by the cytosolic enzyme glycerol-3-phosphate dehydrogenase [NAD(+)] to synthesize sn-glycerol 3-phosphate. Second, the mitochondrial outer membrane enzyme glycerol-3-phosphate acyltransferase esterifies an acyl-group to the sn-1 position of sn-glycerol 3-phosphate to form 1-acyl-sn-glycerol 3-phosphate (lysophosphatidic acid or LPA). Third, the enzyme 1-acyl-sn-glycerol-3-phosphate acyltransferase converts LPA into phosphatidic acid (PA or 1,2-diacyl-sn-glycerol 3-phosphate) by esterifying an acyl-group to the sn-2 position of the glycerol backbone. PA is then transferred to the inner mitochondrial membrane to continue cardiolipin synthesis. Fourth, magnesium-dependent phosphatidate cytidylyltransferase catalyzes the conversion of PA into CDP-diacylglycerol. Fifth, CDP-diacylglycerol--glycerol-3-phosphate 3-phosphatidyltransferase synthesizes phosphatidylglycerophosphate (PGP). Sixth, phosphatidylglycerophosphatase and protein-tyrosine phosphatase dephosphorylates PGP to form phosphatidylglycerol (PG). Last, cardiolipin synthase catalyzes the synthesis of cardiolipin by transferring a phosphatidyl group from a second CDP-diacylglycerol to PG. It requires a divalent metal cation cofactor.

References
PMID 16460752, PMID 24549054, PMID 7772607, PMID 14702039, PMID 17974005, PMID 15164054